Quinone Biosynthesis in Komagataella pastoris
Subsystem of Pichia pastoris genome-scale metabolic model (EricAntonGarcia/AlgorithmsRPP), a genome-scale metabolic model of Komagataella pastoris. It holds 17 reactions and 9 genes.

- h+ + NADH + 3-(4-hydroxyphenyl)pyruvate -> nad+ + 3-(4-hydroxyphenyl)lactate in the mitochondria. 3-(4-hydroxyphenyl-)lactate formation (EC 1.1.1.222, 1.1.1.237), no gene assigned.
- 3-(4-hydroxyphenyl)lactate -> H2O + trans-4-hydroxycinnamate in the mitochondria. 4-hydroxycinnamate formation (EC 4.2.1.-), no gene assigned.
- ATP + CoA + trans-4-hydroxycinnamate -> diphosphate + AMP + p-coumaroyl-coa in the mitochondria. p-coumaroyl-CoA formation (EC 6.2.1.12), no gene assigned.
- H2O + nad+ + CoA + p-coumaroyl-coa -> h+ + NADH + acetyl-coa + 4-hydroxybenzoyl-coa in the mitochondria. 4-hydroxybenzoyl-CoA formation, no gene assigned.
- H2O + 4-hydroxybenzoyl-coa -> h+ + CoA + 4-hydroxybenzoate in the mitochondria. 4-hydroxybenzoate formation (EC 3.1.2.23), no gene assigned.
- 4-hydroxybenzoate + all-trans-hexaprenyl diphosphate -> diphosphate + 3-hexaprenyl-4-hydroxybenzoate in the mitochondria. Hydroxybenzoate octaprenyltransferase, mitochondrial (EC 2.5.1.-), encoded by PAS_chr3_0291.
- 0.5 oxygen + 3-hexaprenyl-4-hydroxybenzoate -> 3-hexaprenyl-4,5-dihydroxybenzoate in the mitochondria. 3-Hexaprenyl-4,5-dihydroxybenzoate hydroxylase, mitochondrial, encoded by PAS_chr2-2_0303.
- s-adenosyl-l-methionine + 3-hexaprenyl-4,5-dihydroxybenzoate -> h+ + s-adenosyl-l-homocysteine + 3-hexaprenyl-4-hydroxy-5-methoxybenzoate in the mitochondria. S-adenosyl-L-methionine:3-hexaprenyl-4,5-dihydroxylate O-methyltransferase, mitochondrial (EC 2.1.1.114), encoded by PAS_chr3_0169.
- 3-hexaprenyl-4-hydroxy-5-methoxybenzoate -> CO2 + 2-hexaprenyl-6-methoxyphenol in the mitochondria. 3-Hexaprenyl-4-hydroxy-5-methoxybenzoate decarboxylase, mitochondrial (EC 4.1.1), no gene assigned.
- oxygen + 2-hexaprenyl-6-methoxyphenol -> H2O + 2-hexaprenyl-6-methoxy-1,4-benzoquinone in the mitochondria. 2-Hexaprenyl-6-methoxyphenol monooxygenase, mitochondrial, no gene assigned.
- s-adenosyl-l-methionine + 2-hexaprenyl-6-methoxy-1,4-benzoquinone -> h+ + s-adenosyl-l-homocysteine + 2-hexaprenyl-3-methyl-6-methoxy-1,4-benzoquinone in the mitochondria. 2-hexaprenyl-6-methoxy-1,4-benzoquinone methyltransferase, mitochondrial (EC 2.1.1.201), encoded by PAS_chr2-1_0615 or PAS_chr2-1_0763 or PAS_chr1-1_0169.
- h+ + oxygen + 2 NADPH + 2-hexaprenyl-3-methyl-6-methoxy-1,4-benzoquinone -> H2O + 2 NADP+ + 3-demethylubiquinol-6 in the mitochondria. 2-hexaprenyl-3-methyl-6-methoxy-1,4-benzoquinone monooxygenase, mitochondrial (EC 1.14.13.-), encoded by PAS_chr1-1_0169 or PAS_chr2-2_0303.
- s-adenosyl-l-methionine + 3-demethylubiquinol-6 -> ubiquinol-6 + s-adenosyl-l-homocysteine in the mitochondria. 2-hexaprenyl-3-methyl-5-hydroxy-6-methoxy-1,4-benzoquinone methyltransferase, mitochondrial (EC 2.1.1.114), encoded by PAS_chr3_0169.
- 2-amino-3-carboxymuconate semialdehyde -> H2O + h+ + quinolinate in the cytosol. Quinolinate Synthase (Eukaryotic), no gene assigned.
- isopentenyl diphosphate + All trans Pentaprenyl diphosphate -> diphosphate + all-trans-hexaprenyl diphosphate in the mitochondria. trans-pentaprenyltranstransferase, mitochondrial (EC 2.5.1.-), encoded by PAS_chr4_0819.
- isopentenyl diphosphate + geranylgeranyl diphosphate -> diphosphate + All trans Pentaprenyl diphosphate in the cytosol. geranylgeranyltranstransferase (EC 2.5.1.81), no gene assigned.
- chorismate -> pyruvate + 4-hydroxybenzoate in the cytosol. Chorismate pyruvate lyase (EC 4.1.3.40), encoded by PAS_chr2-2_0075 or PAS_chr3_0962.

Genes: PAS_chr4_0819, PAS_chr2-2_0075, PAS_chr3_0962, PAS_chr3_0169, PAS_chr2-1_0615, PAS_chr2-1_0763, PAS_chr1-1_0169, PAS_chr2-2_0303, PAS_chr3_0291